Ubiquinone and other terpenoid-quinone biosynthesis in Clostridium sp. BL8
Subsystem of 1354301.0 (lanl/friendlyNets), a genome-scale metabolic model of Clostridium sp. BL8. It holds 12 reactions and 6 genes.
The model file names no subsystems; reactions are grouped by the subsystem or pathway that their identifiers have in BiGG, VMH, KEGG or MetaCyc, so a group may be only a fragment of its pathway.

1. L-Tyrosine:2-oxoglutarate aminotransferase (rxn00527_c0), EC 2.6.1.1, 2.6.1.5, 2.6.1.57
   2-Oxoglutarate + L-Tyrosine ⇌ L-Glutamate + p-hydroxyphenylpyruvate  (cytosol)
   Genes: EQB88333.1 or EQB88333.1 or EQB88333.1 or EQB88647.1 or EQB89608.1 or EQB88195.1 or EQB88646.1 or EQB89955.1

2. chorismate pyruvate-lyase (4-hydroxybenzoate-forming) (rxn00966_c0), EC 4.1.3.40
   Chorismate → 4-Hydroxybenzoate + Pyruvate  (cytosol)

3. all-trans-octaprenyl-diphosphate:4-hydroxybenzoate 3-octaprenyltransferase (rxn03893_c0), EC 2.5.1.-, 2.5.1.39
   4-Hydroxybenzoate + Farnesylfarnesylgeraniol → 3-Octaprenyl-4-hydroxybenzoate + PPi + H+  (cytosol)

4. Chorismate hydroxymutase (rxn01258_c0), EC 5.4.4.2, 5.4.99.6
   Chorismate → Isochorismate  (cytosol)

5. 2-succinyl-5-enolpyruvyl-6-hydroxy-3-cyclohexene-1-carboxylate synthase (rxn11702_c0), EC 2.2.1.9
   2-Oxoglutarate + H+ + Isochorismate → CO2 + 2-Succinyl-5-enolpyruvyl-6-hydroxy-3-cyclohexene-1-carboxylate  (cytosol)

6. 2-succinyl-6-hydroxy-2,4-cyclohexadiene-1-carboxylate synthase (rxn11703_c0), EC 4.2.99.20
   2-Succinyl-5-enolpyruvyl-6-hydroxy-3-cyclohexene-1-carboxylate → SHCHC + Pyruvate  (cytosol)

7. (1R,6R)-6-hydroxy-2-succinylcyclohexa-2,4-diene-1-carboxylate hydrolyase (2-succinylbenzoate-forming) (rxn02832_c0), EC 4.2.1.113
   SHCHC → H2O + Succinylbenzoate  (cytosol)

8. O-Succinylbenzoate:CoA ligase (AMP-forming) (rxn02831_c0), EC 6.2.1.26
   Succinylbenzoate + ATP + CoA → PPi + AMP + H+ + Succinylbenzoyl-CoA  (cytosol)

9. rxn03396 (rxn03396_c0), EC 1.14.13.-
   2-Octaprenyl-6-methoxyphenol + NADPH + O2 → H2O + NADP + H+ + 2-Octaprenyl-6-methoxy-1,4-benzoquinone  (cytosol)

10. rxn03397_c0, EC 2.1.1.201
   2-Octaprenyl-6-methoxy-1,4-benzoquinone + S-Adenosyl-L-methionine → 2-Octaprenyl-3-methyl-6-methoxy-1,4-benzoquinone + S-Adenosyl-homocysteine + H+  (cytosol)

11. 2-Octaprenyl-3-methyl-6-methoxy-1,4-benzoquinone ,NADPH2:oxygen oxidoreductase (rxn04139_c0), EC 1.14.13.-
   NADPH + O2 + H+ + 2-Octaprenyl-3-methyl-6-methoxy-1,4-benzoquinone → H2O + NADP + 2-Octaprenyl-3-methyl-5-hydroxy-6-methoxy-1,4-benzoquinone  (cytosol)

12. 3-demethylubiquinone-9 3-o-methyltransferase (rxn11946_c0), EC 2.1.1.64
   2-Octaprenyl-3-methyl-5-hydroxy-6-methoxy-1,4-benzoquinone + S-Adenosyl-L-methionine → S-Adenosyl-homocysteine + H+ + Ubiquinone-8  (cytosol)